# Xylene degradation - Brucella anthropi ATCC 49188
KEGG pathway oan00622
Organism: Brucella anthropi ATCC 49188 (Prokaryotes > Bacteria > Alphaproteobacteria > Brucella)
Derived from the reference map by orthology, which does not show that the pathway is active here.
Class: Metabolism > Xenobiotics biodegradation and metabolism

## Reactions
4-Methylcatechol => 2-Hydroxy-5-methyl-cis,cis-muconic semialdehyde. 4-Methylcatechol + Oxygen <=> 2-Hydroxy-5-methyl-cis,cis-muconic semialdehyde (R05295, EC 1.13.11.2). Catalysed by catechol 2,3-dioxygenase: Oant_2378.
2-Hydroxy-5-methyl-cis,cis-muconate <=> 2-Oxo-5-methyl-cis-muconate (R05389, EC 5.3.2.6). Catalysed by 4-oxalocrotonate tautomerase: Oant_4596.
2,3-Dihydroxytoluene => 2-Hydroxy-6-keto-2,4-heptadienoate. 2,3-Dihydroxytoluene + Oxygen <=> 2-Hydroxy-6-keto-2,4-heptadienoate (R04089, EC 1.13.11.2). Catalysed by catechol 2,3-dioxygenase: Oant_2378.
